Methylglyoxal Metabolism in an organism or community that the file does not name
Subsystem of bin.5.orig (franciscozorrilla/metaGEM), a genome-scale metabolic model of an organism or community that the file does not name. It holds 4 reactions and 3 genes.
The model file names no subsystems; reactions are grouped by the subsystem or pathway that their identifiers have in BiGG, VMH, KEGG or MetaCyc, so a group may be only a fragment of its pathway.

1. Methylglyoxal synthase (MGSA), EC 4.2.3.3
   Dihydroxyacetone phosphate => Methylglyoxal + Phosphate  (cytosol)
   Genes: none (spontaneous)

2. Aldose reductase (methylglyoxal) (ALR2), EC 1.1.1.-
   H+ + Methylglyoxal + NADPH => Acetol + NADP+  (cytosol)
   Genes: NODE_1477_length_2728_cov_1_745230 or NODE_3801_length_1533_cov_1_391069

3. D-Lactaldehyde:NAD+ 1-oxidoreductase (LALDO2x), EC 1.1.1.79
   H+ + Methylglyoxal + NADH => D-Lactaldehyde + NAD+  (cytosol)

4. Lacaldehyde reductase (R-propane-1,2-diol forming) (LCARR), EC 1.1.1.77
   H+ + D-Lactaldehyde + NADH <=> (R)-Propane-1,2-diol + NAD+  (cytosol)
   Genes: NODE_4256_length_1431_cov_2_494186

Genes: NODE_1477_length_2728_cov_1_745230, NODE_3801_length_1533_cov_1_391069, NODE_4256_length_1431_cov_2_494186